Biosynthesis of secondary metabolites - Dactylococcopsis salina
KEGG pathway dsl01110
Organism: Dactylococcopsis salina (Prokaryotes > Bacteria > Cyanobacteriota > Dactylococcopsis)
The steps and any description are KEGG's general ones. This genome's genes are matched to them by orthology.
Only part of this genome's gene assignments is listed here.
Class: Pathway map

[Lysine biosynthesis, DAP aminotransferase pathway, aspartate => lysine (module M00527, complete in this genome)]
Step 1: L-Aspartate <=> 4-Phospho-L-aspartate. ATP + L-Aspartate <=> ADP + 4-Phospho-L-aspartate (R00480, EC 2.7.2.4). Catalysed by aspartate kinase: Dacsa_2685.
Step 2: 4-Phospho-L-aspartate <=> L-Aspartate 4-semialdehyde. L-Aspartate 4-semialdehyde + Orthophosphate + NADP+ <=> 4-Phospho-L-aspartate + NADPH + H+ (R02291, EC 1.2.1.11). Catalysed by aspartate-semialdehyde dehydrogenase: Dacsa_2348.
Step 3: L-Aspartate 4-semialdehyde <=> (2S,4S)-4-Hydroxy-2,3,4,5-tetrahydrodipicolinate. L-Aspartate 4-semialdehyde + Pyruvate <=> (2S,4S)-4-Hydroxy-2,3,4,5-tetrahydrodipicolinate + H2O (R10147, EC 4.3.3.7). Catalysed by 4-hydroxy-tetrahydrodipicolinate synthase: Dacsa_0261, Dacsa_2347.
Step 4: (2S,4S)-4-Hydroxy-2,3,4,5-tetrahydrodipicolinate <=> 2,3,4,5-Tetrahydrodipicolinate. 2,3,4,5-Tetrahydrodipicolinate + NAD+ + H2O <=> (2S,4S)-4-Hydroxy-2,3,4,5-tetrahydrodipicolinate + NADH + H+ (R04198, EC 1.17.1.8). Catalysed by 4-hydroxy-tetrahydrodipicolinate reductase: Dacsa_2508. Alternatively: 2,3,4,5-Tetrahydrodipicolinate + NADP+ + H2O <=> (2S,4S)-4-Hydroxy-2,3,4,5-tetrahydrodipicolinate + NADPH + H+ (R04199, EC 1.17.1.8). Catalysed by 4-hydroxy-tetrahydrodipicolinate reductase: Dacsa_2508.
Step 5: 2,3,4,5-Tetrahydrodipicolinate <=> LL-2,6-Diaminoheptanedioate. LL-2,6-Diaminoheptanedioate + 2-Oxoglutarate <=> 2,3,4,5-Tetrahydrodipicolinate + L-Glutamate + H2O (R07613, EC 2.6.1.83). Catalysed by LL-diaminopimelate aminotransferase: Dacsa_0864, Dacsa_2050, Dacsa_3303.
Step 6: LL-2,6-Diaminoheptanedioate <=> meso-2,6-Diaminoheptanedioate (R02735, EC 5.1.1.7). Catalysed by diaminopimelate epimerase: Dacsa_3630.
Step 7: meso-2,6-Diaminoheptanedioate <=> L-Lysine. meso-2,6-Diaminoheptanedioate <=> L-Lysine + CO2 (R00451, EC 4.1.1.20). Catalysed by diaminopimelate decarboxylase: Dacsa_0797.

[dTDP-L-Rha biosynthesis, Glc-1P => dTDP-L-Rha (module M00793, complete in this genome)]
Step 1: D-Glucose 1-phosphate <=> dTDP-glucose. dTTP + D-Glucose 1-phosphate <=> Diphosphate + dTDP-glucose (R02328, EC 2.7.7.24). Catalysed by glucose-1-phosphate thymidylyltransferase: Dacsa_0593.
Step 2: dTDP-glucose <=> dTDP-4-oxo-6-deoxy-D-glucose. dTDP-glucose <=> dTDP-4-oxo-6-deoxy-D-glucose + H2O (R06513, EC 4.2.1.46). Catalysed by dTDP-glucose 4,6-dehydratase: Dacsa_1703.
Step 3: dTDP-4-oxo-6-deoxy-D-glucose <=> dTDP-4-dehydro-beta-L-rhamnose (R06514, EC 5.1.3.13). Catalysed by dTDP-4-dehydrorhamnose 3,5-epimerase: Dacsa_0595.
Step 4: dTDP-4-dehydro-beta-L-rhamnose <=> dTDP-L-rhamnose. dTDP-L-rhamnose + NADP+ <=> dTDP-4-dehydro-beta-L-rhamnose + NADPH + H+ (R02777, EC 1.1.1.133). Catalysed by dTDP-4-dehydrorhamnose reductase: Dacsa_0594.

[Zeaxanthin biosynthesis, lycopene => beta-carotene => zeaxanthin (module M01045, complete in this genome)]
Step 1: Lycopene <=> gamma-Carotene (R05341, EC 5.5.1.19). Catalysed by lycopene cyclase CruA: Dacsa_3625; lycopene cyclase CruP: Dacsa_0807.
Step 2: gamma-Carotene <=> beta-Carotene (R03824, EC 5.5.1.19). Catalysed by lycopene cyclase CruA: Dacsa_3625; lycopene cyclase CruP: Dacsa_0807.
Step 3: beta-Carotene <=> beta-Cryptoxanthin. beta-Carotene + 2 Reduced ferredoxin + H+ + Oxygen <=> beta-Cryptoxanthin + 2 Oxidized ferredoxin + H2O (R07558, EC 1.14.13.-). Catalysed by beta-carotene hydroxylase: Dacsa_1449.
Step 4: beta-Cryptoxanthin <=> Zeaxanthin. beta-Cryptoxanthin + 2 Reduced ferredoxin + H+ + Oxygen <=> Zeaxanthin + 2 Oxidized ferredoxin + H2O (R07559, EC 1.14.13.-). Catalysed by beta-carotene hydroxylase: Dacsa_1449.

[Leucine biosynthesis, 2-oxoisovalerate => 2-oxoisocaproate (module M00432, complete in this genome)]
Step 1: 3-Methyl-2-oxobutanoic acid + Acetyl-CoA <=> alpha-Isopropylmalate. alpha-Isopropylmalate + CoA <=> Acetyl-CoA + 3-Methyl-2-oxobutanoic acid + H2O (R01213, EC 2.3.3.13). Catalysed by 2-isopropylmalate synthase: Dacsa_2080.
Step 2: alpha-Isopropylmalate <=> (2R,3S)-3-Isopropylmalate. alpha-Isopropylmalate <=> 2-Isopropylmaleate + H2O (R03968, EC 4.2.1.33). Catalysed by 3-isopropylmalate/(R)-2-methylmalate dehydratase large subunit: Dacsa_2153; 3-isopropylmalate/(R)-2-methylmalate dehydratase small subunit: Dacsa_2154. Then: (2R,3S)-3-Isopropylmalate <=> 2-Isopropylmaleate + H2O (R04001, EC 4.2.1.33). Catalysed by 3-isopropylmalate/(R)-2-methylmalate dehydratase large subunit: Dacsa_2153; 3-isopropylmalate/(R)-2-methylmalate dehydratase small subunit: Dacsa_2154.
Step 3: (2R,3S)-3-Isopropylmalate => 4-Methyl-2-oxopentanoate. Reaction R04426 then R01652.

[Tocopherol/tocotorienol biosynthesis, homogentisate + phytyl/geranylgeranyl-PP => tocopherol/tocotorienol (module M00112, partly present)]
Step 1: Phytyl diphosphate + Homogentisate <=> 2-Methyl-6-phytylquinol. Phytyl diphosphate + Homogentisate <=> 2-Methyl-6-phytylquinol + Diphosphate + CO2 (R07500, EC 2.5.1.115). Catalysed by homogentisate phytyltransferase / homogentisate geranylgeranyltransferase: Dacsa_1480.
Step 2: 2-Methyl-6-phytylquinol <=> 2,3-Dimethyl-5-phytylquinol. Reaction R07501.
Step 3: 2,3-Dimethyl-5-phytylquinol <=> gamma-Tocopherol. Reaction R07502.
Step 4: gamma-Tocopherol <=> alpha-Tocopherol. S-Adenosyl-L-methionine + gamma-Tocopherol <=> S-Adenosyl-L-homocysteine + alpha-Tocopherol (R07236, EC 2.1.1.95). Catalysed by tocopherol O-methyltransferase: Dacsa_1481.
Step 5: From the product of step 1: 2-Methyl-6-phytylquinol <=> delta-Tocopherol. Reaction R07503.
Step 6: delta-Tocopherol <=> beta-Tocopherol. delta-Tocopherol + S-Adenosyl-L-methionine <=> beta-Tocopherol + S-Adenosyl-L-homocysteine (R07504, EC 2.1.1.95). Catalysed by tocopherol O-methyltransferase: Dacsa_1481.
Step 7: From the substrate of step 1: Geranylgeranyl diphosphate + Homogentisate <=> 6-Geranylgeranyl-2-methylbenzene-1,4-diol. Geranylgeranyl diphosphate + Homogentisate <=> Diphosphate + 6-Geranylgeranyl-2-methylbenzene-1,4-diol + CO2 (R10708, EC 2.5.1.116). Catalysed by homogentisate phytyltransferase / homogentisate geranylgeranyltransferase: Dacsa_1480.
Step 8: 6-Geranylgeranyl-2-methylbenzene-1,4-diol <=> 6-Geranylgeranyl-2,3-dimethylbenzene-1,4-diol. Reaction R10710.
Step 9: 6-Geranylgeranyl-2,3-dimethylbenzene-1,4-diol <=> gamma-Tocotrienol. Reaction R10624.
Step 10: gamma-Tocotrienol <=> alpha-Tocotrienol. S-Adenosyl-L-methionine + gamma-Tocotrienol <=> S-Adenosyl-L-homocysteine + alpha-Tocotrienol (R10491, EC 2.1.1.95). Catalysed by tocopherol O-methyltransferase: Dacsa_1481.
Step 11: From the product of step 7: 6-Geranylgeranyl-2-methylbenzene-1,4-diol <=> delta-Tocotrienol. Reaction R10623.
Step 12: delta-Tocotrienol <=> beta-Tocotrienol. S-Adenosyl-L-methionine + delta-Tocotrienol <=> S-Adenosyl-L-homocysteine + beta-Tocotrienol (R10492, EC 2.1.1.95). Catalysed by tocopherol O-methyltransferase: Dacsa_1481.

[Threonine biosynthesis, aspartate => homoserine => threonine (module M00018, partly present)]
Step 1: L-Aspartate <=> 4-Phospho-L-aspartate. Reaction R00480 (Dacsa_2685), as in step 1 of module M00527.
Step 2: 4-Phospho-L-aspartate <=> L-Aspartate 4-semialdehyde. Reaction R02291 (Dacsa_2348), as in step 2 of module M00527.
Step 3: L-Aspartate 4-semialdehyde <=> L-Homoserine. L-Homoserine + NAD+ <=> L-Aspartate 4-semialdehyde + NADH + H+ (R01773, EC 1.1.1.3). Catalysed by homoserine dehydrogenase: Dacsa_0194. Alternatively: L-Homoserine + NADP+ <=> L-Aspartate 4-semialdehyde + NADPH + H+ (R01775, EC 1.1.1.3). Catalysed by homoserine dehydrogenase: Dacsa_0194.
Step 4: L-Homoserine <=> O-Phospho-L-homoserine. Reaction R01771.
Step 5: O-Phospho-L-homoserine <=> L-Threonine. O-Phospho-L-homoserine + H2O <=> L-Threonine + Orthophosphate (R01466, EC 4.2.3.1). Catalysed by threonine synthase: Dacsa_0503, Dacsa_3217.

[Pantothenate biosynthesis, valine/L-aspartate => pantothenate (module M00119, partly present)]
Step 1: L-Valine <=> 3-Methyl-2-oxobutanoic acid. L-Valine + 2-Oxoglutarate <=> 3-Methyl-2-oxobutanoic acid + L-Glutamate (R01214, EC 2.6.1.42). Catalysed by branched-chain amino acid aminotransferase: Dacsa_3080.
Step 2: 3-Methyl-2-oxobutanoic acid <=> 2-Dehydropantoate. 5,10-Methylenetetrahydrofolate + 3-Methyl-2-oxobutanoic acid + H2O <=> Tetrahydrofolate + 2-Dehydropantoate (R01226, EC 2.1.2.11). Catalysed by 3-methyl-2-oxobutanoate hydroxymethyltransferase: Dacsa_0190.
Step 3: 2-Dehydropantoate <=> (R)-Pantoate. Reaction R02472.
Step 4: New starting compound: L-Aspartate <=> beta-Alanine. Reaction R00489.
Step 5: (R)-Pantoate + beta-Alanine <=> Pantothenate. ATP + (R)-Pantoate + beta-Alanine <=> AMP + Diphosphate + Pantothenate (R02473, EC 6.3.2.1). Catalysed by pantoate ligase / CMP/dCMP kinase: Dacsa_2379.

[Further reactions]
Geranylgeranyl diphosphate <=> Prephytoene diphosphate. 2 Geranylgeranyl diphosphate <=> Diphosphate + Prephytoene diphosphate (R02065, EC 2.5.1.32). Catalysed by 15-cis-phytoene synthase: Dacsa_1460.
Prephytoene diphosphate <=> 15-cis-Phytoene. Prephytoene diphosphate <=> Diphosphate + 15-cis-Phytoene (R04218, EC 2.5.1.32). Catalysed by 15-cis-phytoene synthase: Dacsa_1460.
7,9,7',9'-tetracis-Lycopene <=> Lycopene (R07512, EC 5.2.1.13). Catalysed by prolycopene isomerase: Dacsa_1002.
Chorismate <=> Isochorismate (R01717, EC 5.4.4.2). Catalysed by menaquinone-specific isochorismate synthase: Dacsa_0078.
2-Succinylbenzoate <=> 2-Succinylbenzoyl-CoA. ATP + 2-Succinylbenzoate + CoA <=> AMP + Diphosphate + 2-Succinylbenzoyl-CoA (R04030, EC 6.2.1.26). Catalysed by o-succinylbenzoate---CoA ligase: Dacsa_0758.
1,4-Dihydroxy-2-naphthoyl-CoA <=> 1,4-Dihydroxy-2-naphthoate. 1,4-Dihydroxy-2-naphthoyl-CoA + H2O <=> 1,4-Dihydroxy-2-naphthoate + CoA (R07262, EC 3.1.2.28). Catalysed by 1,4-dihydroxy-2-naphthoyl-CoA hydrolase: Dacsa_2808.
(R)-2,3-Dihydroxy-3-methylbutanoate <=> 3-Methyl-2-oxobutanoic acid. (R)-2,3-Dihydroxy-3-methylbutanoate <=> 3-Methyl-2-oxobutanoic acid + H2O (R04441, EC 4.2.1.9). Catalysed by dihydroxy-acid dehydratase: Dacsa_1287.
(R)-2,3-Dihydroxy-3-methylpentanoate <=> (S)-3-Methyl-2-oxopentanoic acid. (R)-2,3-Dihydroxy-3-methylpentanoate <=> (S)-3-Methyl-2-oxopentanoic acid + H2O (R05070, EC 4.2.1.9). Catalysed by dihydroxy-acid dehydratase: Dacsa_1287.
(S)-3-Methyl-2-oxopentanoic acid <=> L-Isoleucine. L-Isoleucine + 2-Oxoglutarate <=> (S)-3-Methyl-2-oxopentanoic acid + L-Glutamate (R02199, EC 2.6.1.42). Catalysed by branched-chain amino acid aminotransferase: Dacsa_3080.
5-Phospho-alpha-D-ribose 1-diphosphate <=> 1-(5-Phospho-D-ribosyl)-ATP. 1-(5-Phospho-D-ribosyl)-ATP + Diphosphate <=> ATP + 5-Phospho-alpha-D-ribose 1-diphosphate (R01071, EC 2.4.2.17). Catalysed by ATP phosphoribosyltransferase: Dacsa_3580; ATP phosphoribosyltransferase regulatory subunit: Dacsa_1089.
1-(5-Phospho-D-ribosyl)-ATP <=> Phosphoribosyl-AMP. 1-(5-Phospho-D-ribosyl)-ATP + H2O <=> Phosphoribosyl-AMP + Diphosphate (R04035, EC 3.6.1.31). Catalysed by phosphoribosyl-AMP cyclohydrolase / phosphoribosyl-ATP pyrophosphohydrolase: Dacsa_2174.
Phosphoribosyl-AMP <=> 5-(5-Phospho-D-ribosylaminoformimino)-1-(5-phosphoribosyl)-imidazole-4-carboxamide. Phosphoribosyl-AMP + H2O <=> 5-(5-Phospho-D-ribosylaminoformimino)-1-(5-phosphoribosyl)-imidazole-4-carboxamide (R04037, EC 3.5.4.19). Catalysed by phosphoribosyl-AMP cyclohydrolase / phosphoribosyl-ATP pyrophosphohydrolase: Dacsa_2174.
(S)-4-Amino-5-oxopentanoate <=> 5-Aminolevulinate. 5-Aminolevulinate <=> (S)-4-Amino-5-oxopentanoate (R02272, EC 5.4.3.8). Catalysed by glutamate-1-semialdehyde 2,1-aminomutase: Dacsa_3449.
Coproporphyrinogen III <=> Protoporphyrinogen IX. Coproporphyrinogen III + 2 S-Adenosyl-L-methionine <=> Protoporphyrinogen IX + 2 CO2 + 2 L-Methionine + 2 5'-Deoxyadenosine (R06895, EC 1.3.98.3). Catalysed by oxygen-independent coproporphyrinogen III oxidase: Dacsa_1978.
Glycolate + Oxygen <=> Glyoxylate + Hydrogen peroxide (R00475, EC 1.1.3.15). Catalysed by glycolate dehydrogenase FAD-linked subunit: Dacsa_0055.
D-Glycerate <=> 3-Phospho-D-glycerate. ATP + D-Glycerate <=> ADP + 3-Phospho-D-glycerate (R01514, EC 2.7.1.31). Catalysed by D-glycerate 3-kinase: Dacsa_1478.
Glycine <=> Ammonia. Glycine + Tetrahydrofolate + NAD+ <=> 5,10-Methylenetetrahydrofolate + Ammonia + CO2 + NADH + H+ (R01221, EC 1.4.1.27). Catalysed by dihydrolipoyl dehydrogenase: Dacsa_3356; glycine cleavage system T protein (aminomethyltransferase): Dacsa_0599.
Riboflavin <=> FMN. ATP + Riboflavin <=> ADP + FMN (R00549, EC 2.7.1.26). Catalysed by riboflavin kinase / FMN adenylyltransferase: Dacsa_2457.
FMN <=> FAD. ATP + FMN <=> Diphosphate + FAD (R00161, EC 2.7.7.2). Catalysed by riboflavin kinase / FMN adenylyltransferase: Dacsa_2457.
4-Hydroxy-3-polyprenylbenzoate <=> 2-Polyprenylphenol. 2-Polyprenylphenol + CO2 <=> 4-Hydroxy-3-polyprenylbenzoate (R04985, EC 4.1.1.98). Catalysed by 4-hydroxy-3-polyprenylbenzoate decarboxylase: Dacsa_3505.
D-Fructose 6-phosphate <=> D-Mannose 6-phosphate. D-Mannose 6-phosphate <=> D-Fructose 6-phosphate (R00772, EC 5.3.1.8). Catalysed by mannose-6-phosphate isomerase: Dacsa_0014, Dacsa_0423.
D-Mannose 1-phosphate <=> GDP-mannose. GTP + D-Mannose 1-phosphate <=> Diphosphate + GDP-mannose (R00885, EC 2.7.7.13). Catalysed by mannose-1-phosphate guanylyltransferase: Dacsa_1116.
D-Glyceraldehyde 3-phosphate + Pyruvate <=> 1-Deoxy-D-xylulose 5-phosphate. Pyruvate + D-Glyceraldehyde 3-phosphate <=> 1-Deoxy-D-xylulose 5-phosphate + CO2 (R05636, EC 2.2.1.7). Catalysed by 1-deoxy-D-xylulose-5-phosphate synthase: Dacsa_3019.
2-C-Methyl-D-erythritol 4-phosphate <=> 4-(Cytidine 5'-diphospho)-2-C-methyl-D-erythritol. 2-C-Methyl-D-erythritol 4-phosphate + CTP <=> 4-(Cytidine 5'-diphospho)-2-C-methyl-D-erythritol + Diphosphate (R05633, EC 2.7.7.60). Catalysed by 2-C-methyl-D-erythritol 4-phosphate cytidylyltransferase: Dacsa_3193.
Uroporphyrinogen III <=> Precorrin 2. 2 S-Adenosyl-L-methionine + Uroporphyrinogen III <=> 2 S-Adenosyl-L-homocysteine + Precorrin 2 (R03194, EC 2.1.1.107). Catalysed by uroporphyrin-III C-methyltransferase: Dacsa_2932.
Indoleglycerol phosphate <=> Indole. Indoleglycerol phosphate <=> Indole + D-Glyceraldehyde 3-phosphate (R02340, EC 4.2.1.20). Catalysed by tryptophan synthase alpha chain: Dacsa_2968; tryptophan synthase beta chain: Dacsa_1525.
5-O-(1-Carboxyvinyl)-3-phosphoshikimate <=> Chorismate. 5-O-(1-Carboxyvinyl)-3-phosphoshikimate <=> Chorismate + Orthophosphate (R01714, EC 4.2.3.5). Catalysed by chorismate synthase: Dacsa_0054.
Amylose <=> Starch (R02110, EC 2.4.1.18). Catalysed by 1,4-alpha-glucan branching enzyme: Dacsa_0602, Dacsa_2360.
Ammonia <=> L-Glutamine. ATP + L-Glutamate + Ammonia <=> ADP + Orthophosphate + L-Glutamine (R00253, EC 6.3.1.2). Catalysed by glutamine synthetase: Dacsa_1565.
L-Glutamine <=> Carbamoyl phosphate. 2 ATP + L-Glutamine + HCO3- + H2O <=> 2 ADP + Orthophosphate + L-Glutamate + Carbamoyl phosphate (R00575, EC 6.3.5.5). Catalysed by carbamoyl-phosphate synthase large subunit: Dacsa_0548.
Indoleglycerol phosphate <=> L-Tryptophan. L-Serine + Indoleglycerol phosphate <=> L-Tryptophan + D-Glyceraldehyde 3-phosphate + H2O (R02722, EC 4.2.1.20). Catalysed by tryptophan synthase alpha chain: Dacsa_2968; tryptophan synthase beta chain: Dacsa_1525.
Chorismate <=> Prephenate (R01715, EC 5.4.99.5). Catalysed by chorismate mutase: Dacsa_0968.
Acetaldehyde <=> Acetate. Acetaldehyde + NAD+ + H2O <=> Acetate + NADH + H+ (R00710, EC 1.2.1.3). Catalysed by aldehyde dehydrogenase (NAD+): Dacsa_2552.
Acetate <=> Acetyl-CoA. ATP + Acetate + CoA <=> AMP + Diphosphate + Acetyl-CoA (R00235, EC 6.2.1.1). Catalysed by acetyl-CoA synthetase: Dacsa_1008.
Pyruvate <=> Phosphoenolpyruvate. ATP + Pyruvate <=> ADP + Phosphoenolpyruvate (R00200, EC 2.7.1.40). Catalysed by pyruvate kinase: Dacsa_1965.
Pyruvate <=> Acetyl-CoA. Pyruvate + CoA + NAD+ <=> Acetyl-CoA + CO2 + NADH + H+ (R00209, EC 1.2.1.104). Catalysed by pyruvate dehydrogenase E1 component subunit alpha: Dacsa_1160; pyruvate dehydrogenase E1 component subunit beta: Dacsa_1250; dihydrolipoyl dehydrogenase: Dacsa_3356; pyruvate dehydrogenase E2 component (dihydrolipoyllysine-residue acetyltransferase): Dacsa_2317.
2-Oxoglutarate <=> Succinyl-CoA. 2-Oxoglutarate + CoA + NAD+ <=> Succinyl-CoA + CO2 + NADH + H+ (R08549, EC 1.2.1.105). Catalysed by dihydrolipoyl dehydrogenase: Dacsa_3356.
Magnesium protoporphyrin <=> Magnesium protoporphyrin monomethyl ester. S-Adenosyl-L-methionine + Magnesium protoporphyrin <=> S-Adenosyl-L-homocysteine + Magnesium protoporphyrin monomethyl ester (R04237, EC 2.1.1.11). Catalysed by magnesium-protoporphyrin O-methyltransferase: Dacsa_3628.
Heme <=> Heme O. Heme + H2O + trans,trans-Farnesyl diphosphate <=> Heme O + Diphosphate (R07411, EC 2.5.1.141). Catalysed by heme o synthase: Dacsa_0129.
Heme O <=> Heme A. Heme O + H2O + 2 Acceptor <=> Heme A + 2 Reduced acceptor (R07412, EC 1.17.99.9). Catalysed by heme a synthase: Dacsa_0128.
3-Phospho-D-glycerate <=> 3-Phospho-D-glyceroyl phosphate. ATP + 3-Phospho-D-glycerate <=> ADP + 3-Phospho-D-glyceroyl phosphate (R01512, EC 2.7.2.3). Catalysed by phosphoglycerate kinase: Dacsa_2452.
3-Phospho-D-glycerate <=> 3-Phosphonooxypyruvate. 3-Phospho-D-glycerate + NAD+ <=> 3-Phosphonooxypyruvate + NADH + H+ (R01513, EC 1.1.1.95). Catalysed by D-3-phosphoglycerate dehydrogenase / 2-oxoglutarate reductase: Dacsa_1878.
2-(2'-Methylthio)ethylmalic acid <=> 3-(2'-Methylthio)ethylmalic acid (R08620, EC 4.2.1.170). Catalysed by 3-isopropylmalate/(R)-2-methylmalate dehydratase large subunit: Dacsa_2153.
2-Oxo-5-methylthiopentanoic acid <=> Homomethionine. 2-Oxo-5-methylthiopentanoic acid + L-Amino acid <=> Homomethionine + 2-Oxo acid (R08622, EC 2.6.1.-). Catalysed by branched-chain amino acid aminotransferase: Dacsa_3080.
2-Phospho-D-glycerate <=> Phosphoenolpyruvate. 2-Phospho-D-glycerate <=> Phosphoenolpyruvate + H2O (R00658, EC 4.2.1.11). Catalysed by enolase 1/2/3: Dacsa_1803.
2-Phospho-D-glycerate <=> 3-Phospho-D-glycerate (R01518, EC 5.4.2.12). Catalysed by 2,3-bisphosphoglycerate-independent phosphoglycerate mutase: Dacsa_3683.
Ammonia <=> L-Glutamine. L-Glutamine + H2O <=> L-Glutamate + Ammonia (R00256, EC 3.5.1.2, 6.3.5.5). Catalysed by carbamoyl-phosphate synthase large subunit: Dacsa_0548; phosphoribosylformylglycinamidine synthase subunit PurQ / glutaminase: Dacsa_0453.
ATP + Glycerol <=> ADP + sn-Glycerol 3-phosphate (R00847, EC 2.7.1.30). Catalysed by glycerol kinase: Dacsa_3038.
Links D-Glyceraldehyde and D-Glycerate. D-Glyceraldehyde + NAD+ + H2O <=> D-Glycerate + NADH + H+ (R01752, EC 1.2.1.3). Catalysed by aldehyde dehydrogenase (NAD+): Dacsa_2552.
Phosphatidate <=> CDP-diacylglycerol. CTP + Phosphatidate <=> Diphosphate + CDP-diacylglycerol (R01799, EC 2.7.7.41). Catalysed by phosphatidate cytidylyltransferase: Dacsa_2515.
Phosphatidate <=> 1-Acyl-sn-glycerol 3-phosphate. Phosphatidate + CoA <=> 1-Acyl-sn-glycerol 3-phosphate + Acyl-CoA (R02241, EC 2.3.1.51). Catalysed by 1-acyl-sn-glycerol-3-phosphate acyltransferase: Dacsa_1271.
1,2-Diacyl-sn-glycerol <=> Phosphatidate. ATP + 1,2-Diacyl-sn-glycerol <=> ADP + Phosphatidate (R02240, EC 2.7.1.107). Catalysed by diacylglycerol kinase (ATP): Dacsa_1134.
sn-Glycerol 3-phosphate <=> Glycerone phosphate. sn-Glycerol 3-phosphate + NAD+ <=> Glycerone phosphate + NADH + H+ (R00842, EC 1.1.1.94). Catalysed by glycerol-3-phosphate dehydrogenase (NAD(P)+): Dacsa_0065.
sn-Glycerol 3-phosphate <=> Glycerone phosphate. sn-Glycerol 3-phosphate + NADP+ <=> Glycerone phosphate + NADPH + H+ (R00844, EC 1.1.1.94). Catalysed by glycerol-3-phosphate dehydrogenase (NAD(P)+): Dacsa_0065.
sn-Glycerol 3-phosphate <=> Glycerone phosphate. sn-Glycerol 3-phosphate + FAD <=> Glycerone phosphate + FADH2 (R00848, EC 1.1.5.3). Catalysed by glycerol-3-phosphate dehydrogenase: Dacsa_1821.
sn-Glycerol 3-phosphate <=> 1-Acyl-sn-glycerol 3-phosphate. Acyl phosphate + sn-Glycerol 3-phosphate <=> 1-Acyl-sn-glycerol 3-phosphate + Orthophosphate (R12241, EC 2.3.1.275). Catalysed by acyl phosphate:glycerol-3-phosphate acyltransferase: Dacsa_0164.
D-Ribulose 5-phosphate <=> D-Xylulose 5-phosphate (R01529, EC 5.1.3.1). Catalysed by ribulose-phosphate 3-epimerase: Dacsa_2616.
D-Fructose 1,6-bisphosphate <=> Glycerone phosphate + D-Glyceraldehyde 3-phosphate (R01068, EC 4.1.2.13). Catalysed by fructose-bisphosphate aldolase, class I: Dacsa_2850; fructose-bisphosphate aldolase, class II: Dacsa_2849.
D-Glyceraldehyde 3-phosphate <=> Glycerone phosphate (R01015, EC 5.3.1.1). Catalysed by triosephosphate isomerase (TIM): Dacsa_1992.
D-Glyceraldehyde 3-phosphate <=> 3-Phospho-D-glyceroyl phosphate. D-Glyceraldehyde 3-phosphate + Orthophosphate + NAD+ <=> 3-Phospho-D-glyceroyl phosphate + NADH + H+ (R01061, EC 1.2.1.59). Catalysed by glyceraldehyde-3-phosphate dehydrogenase (NAD(P)+) (phosphorylating): Dacsa_1284.
D-Glyceraldehyde 3-phosphate <=> 3-Phospho-D-glyceroyl phosphate. D-Glyceraldehyde 3-phosphate + Orthophosphate + NADP+ <=> 3-Phospho-D-glyceroyl phosphate + NADPH + H+ (R01063, EC 1.2.1.59). Catalysed by glyceraldehyde-3-phosphate dehydrogenase (NAD(P)+) (phosphorylating): Dacsa_1284.
D-Glyceraldehyde 3-phosphate + D-Fructose 6-phosphate <=> D-Erythrose 4-phosphate + D-Xylulose 5-phosphate. D-Fructose 6-phosphate + D-Glyceraldehyde 3-phosphate <=> D-Erythrose 4-phosphate + D-Xylulose 5-phosphate (R01067, EC 2.2.1.1). Catalysed by transketolase: Dacsa_1659.
D-Glyceraldehyde 3-phosphate + Sedoheptulose 7-phosphate <=> D-Xylulose 5-phosphate + D-Ribose 5-phosphate. Sedoheptulose 7-phosphate + D-Glyceraldehyde 3-phosphate <=> D-Ribose 5-phosphate + D-Xylulose 5-phosphate (R01641, EC 2.2.1.1). Catalysed by transketolase: Dacsa_1659.
D-Ribose 5-phosphate <=> 5-Phospho-alpha-D-ribose 1-diphosphate. ATP + D-Ribose 5-phosphate <=> AMP + 5-Phospho-alpha-D-ribose 1-diphosphate (R01049, EC 2.7.6.1). Catalysed by ribose-phosphate pyrophosphokinase: Dacsa_1206.
D-Ribose 5-phosphate <=> D-Ribulose 5-phosphate (R01056, EC 5.3.1.6). Catalysed by ribose 5-phosphate isomerase A: Dacsa_2155.
D-Glyceraldehyde 3-phosphate + Sedoheptulose 7-phosphate <=> D-Erythrose 4-phosphate + D-Fructose 6-phosphate. Sedoheptulose 7-phosphate + D-Glyceraldehyde 3-phosphate <=> D-Erythrose 4-phosphate + D-Fructose 6-phosphate (R08575, EC 2.2.1.2). Catalysed by transaldolase: Dacsa_1050.
D-Fructose 6-phosphate <=> D-Fructose 1,6-bisphosphate. D-Fructose 1,6-bisphosphate + H2O <=> D-Fructose 6-phosphate + Orthophosphate (R00762, EC 3.1.3.11). Catalysed by fructose-1,6-bisphosphatase I: Dacsa_1051; fructose-1,6-bisphosphatase II / sedoheptulose-1,7-bisphosphatase: Dacsa_3423.
2-Oxoadipate <=> Glutaryl-CoA. 2-Oxoadipate + CoA + NAD+ <=> Glutaryl-CoA + CO2 + NADH + H+ (R01933, EC 1.2.1.-). Catalysed by dihydrolipoyl dehydrogenase: Dacsa_3356.
Indole <=> L-Tryptophan. L-Serine + Indole <=> L-Tryptophan + H2O (R00674, EC 4.2.1.20). Catalysed by tryptophan synthase alpha chain: Dacsa_2968; tryptophan synthase beta chain: Dacsa_1525.
Agmatine <=> Putrescine. Agmatine + H2O <=> Putrescine + Urea (R01157, EC 3.5.3.11). Catalysed by agmatinase: Dacsa_2971, Dacsa_3549.
D-Glucose 1-phosphate <=> alpha-D-Glucose 6-phosphate (R00959, EC 5.4.2.2). Catalysed by phosphoglucomutase: Dacsa_2418.
alpha-D-Glucose 6-phosphate <=> beta-D-Glucose 6-phosphate (R02739, EC 5.3.1.9). Catalysed by glucose-6-phosphate isomerase: Dacsa_2085.
beta-D-Glucose 6-phosphate <=> D-Glucono-1,5-lactone 6-phosphate. beta-D-Glucose 6-phosphate + NADP+ <=> D-Glucono-1,5-lactone 6-phosphate + NADPH + H+ (R02736, EC 1.1.1.363, 1.1.1.49). Catalysed by glucose-6-phosphate 1-dehydrogenase: Dacsa_1049.
D-Glucono-1,5-lactone 6-phosphate <=> 6-Phospho-D-gluconate. D-Glucono-1,5-lactone 6-phosphate + H2O <=> 6-Phospho-D-gluconate (R02035, EC 3.1.1.31). Catalysed by 6-phosphogluconolactonase: Dacsa_2338.
6-Phospho-D-gluconate <=> D-Ribulose 5-phosphate. 6-Phospho-D-gluconate + NADP+ <=> D-Ribulose 5-phosphate + CO2 + NADPH + H+ (R01528, EC 1.1.1.44). Catalysed by 6-phosphogluconate dehydrogenase: Dacsa_2580.
6-Phospho-D-gluconate <=> D-Ribulose 5-phosphate. 6-Phospho-D-gluconate + NAD+ <=> D-Ribulose 5-phosphate + CO2 + NADH + H+ (R10221, EC 1.1.1.343). Catalysed by 6-phosphogluconate dehydrogenase: Dacsa_2580.
beta-D-Glucose 6-phosphate <=> D-Glucono-1,5-lactone 6-phosphate. beta-D-Glucose 6-phosphate + NAD+ <=> D-Glucono-1,5-lactone 6-phosphate + NADH + H+ (R10907, EC 1.1.1.363). Catalysed by glucose-6-phosphate 1-dehydrogenase: Dacsa_1049.
alpha-D-Glucose 6-phosphate <=> beta-D-Fructose 6-phosphate (R02740, EC 5.3.1.9). Catalysed by glucose-6-phosphate isomerase: Dacsa_2085.
alpha-D-Glucose 6-phosphate <=> D-Fructose 6-phosphate (R13199, EC 5.3.1.9). Catalysed by glucose-6-phosphate isomerase: Dacsa_2085.
D-Glucose 1-phosphate <=> D-Glucose 6-phosphate (R08639, EC 5.4.2.2). Catalysed by phosphoglucomutase: Dacsa_2418.
D-Glucose 6-phosphate <=> D-Glucose. ATP + D-Glucose <=> ADP + D-Glucose 6-phosphate (R00299, EC 2.7.1.2). Catalysed by glucokinase: Dacsa_2113; glucokinase: Dacsa_0442.
D-Glucose 6-phosphate <=> D-Fructose 6-phosphate (R00771, EC 5.3.1.9). Catalysed by glucose-6-phosphate isomerase: Dacsa_2085.
1D-myo-Inositol 3-phosphate <=> myo-Inositol. 1D-myo-Inositol 3-phosphate + H2O <=> myo-Inositol + Orthophosphate (R01187, EC 3.1.3.25). Catalysed by myo-inositol-1(or 4)-monophosphatase: Dacsa_2745, Dacsa_3524.
Starch <=> D-Glucose 1-phosphate. Starch + Orthophosphate <=> Amylose + D-Glucose 1-phosphate (R02111, EC 2.4.1.1). Catalysed by glycogen phosphorylase: Dacsa_0430; 4-alpha-glucanotransferase: Dacsa_2732.
Starch <=> Maltose + Dextrin. Starch <=> Dextrin + Maltose (R02112, EC 3.2.1.133). Catalysed by cyclomaltodextrinase / maltogenic alpha-amylase / neopullulanase: Dacsa_0045.
Maltodextrin <=> Maltose. Maltodextrin + H2O <=> Maltose (R11262, EC 3.2.1.133). Catalysed by cyclomaltodextrinase / maltogenic alpha-amylase / neopullulanase: Dacsa_0045.
L-Homoserine <=> O-Succinyl-L-homoserine. Succinyl-CoA + L-Homoserine <=> CoA + O-Succinyl-L-homoserine (R01777, EC 2.3.1.46). Catalysed by homoserine O-acetyltransferase/O-succinyltransferase: Dacsa_3566.
gamma-Carotene <=> Chlorobactene. gamma-Carotene + 2 Acceptor <=> Chlorobactene + 2 Reduced acceptor (R07541, EC 1.3.99.39). Catalysed by carotenoid phi-ring synthase / carotenoid chi-ring synthase: Dacsa_1149.
(2'S)-Deoxymyxol 2'-alpha-L-fucoside <=> (3R,2'S)-Myxol 2'-alpha-L-fucoside (R07556, EC 1.14.13.-). Catalysed by beta-carotene hydroxylase: Dacsa_1449.
Links Echinenone and 3'-Hydroxyechinenone. Echinenone + 2 Reduced ferredoxin + H+ + Oxygen <=> 3'-Hydroxyechinenone + 2 Oxidized ferredoxin + H2O (R07561, EC 1.14.13.-). Catalysed by beta-carotene hydroxylase: Dacsa_1449.
Penicillin <=> Penicilloic acid. Penicillin + H2O <=> Penicilloic acid (R06363, EC 3.5.2.6). Catalysed by beta-lactamase class A: Dacsa_0088.
Aminofructose 6-phosphate <=> Iminoerythrose 4-phosphate. Aminofructose 6-phosphate + D-Ribose 5-phosphate <=> Iminoerythrose 4-phosphate + Sedoheptulose 7-phosphate (R06590, EC 2.2.1.1). Catalysed by transketolase: Dacsa_1659.
Xanthosine 5'-phosphate <=> Xanthosine. Xanthosine 5'-phosphate + H2O <=> Xanthosine + Orthophosphate (R02719, EC 3.1.3.5). Catalysed by 5'/3'-nucleotidase: Dacsa_0879, Dacsa_1827.
Ethanol <=> Acetaldehyde. Ethanol + NADP+ <=> Acetaldehyde + NADPH + H+ (R00746, EC 1.1.1.2). Catalysed by alcohol/geraniol dehydrogenase (NADP+): Dacsa_2985.
Ethanol <=> Acetaldehyde. Ethanol + NAD+ <=> Acetaldehyde + NADH + H+ (R00754, EC 1.1.1.1). Catalysed by acetaldehyde dehydrogenase / alcohol dehydrogenase: Dacsa_1752.
L-Leucine <=> 4-Methyl-2-oxopentanoate. L-Leucine + 2-Oxoglutarate <=> 4-Methyl-2-oxopentanoate + L-Glutamate (R01090, EC 2.6.1.42). Catalysed by branched-chain amino acid aminotransferase: Dacsa_3080.
beta-D-Glucose <=> beta-D-Glucose 6-phosphate. ATP + beta-D-Glucose <=> ADP + beta-D-Glucose 6-phosphate (R01600, EC 2.7.1.2). Catalysed by glucokinase: Dacsa_2113; glucokinase: Dacsa_0442.
alpha-D-Glucose <=> alpha-D-Glucose 6-phosphate. ATP + alpha-D-Glucose <=> ADP + alpha-D-Glucose 6-phosphate (R01786, EC 2.7.1.2). Catalysed by glucokinase: Dacsa_2113; glucokinase: Dacsa_0442.
N-Acetylornithine <=> N-Acetyl-L-glutamate 5-semialdehyde. N-Acetylornithine + 2-Oxoglutarate <=> N-Acetyl-L-glutamate 5-semialdehyde + L-Glutamate (R02283, EC 2.6.1.11). Catalysed by acetylornithine/N-succinyldiaminopimelate aminotransferase: Dacsa_0803.
5'-Phosphoribosyl-N-formylglycinamide <=> 2-(Formamido)-N1-(5'-phosphoribosyl)acetamidine. ATP + 5'-Phosphoribosyl-N-formylglycinamide + L-Glutamine + H2O <=> ADP + Orthophosphate + 2-(Formamido)-N1-(5'-phosphoribosyl)acetamidine + L-Glutamate (R04463, EC 6.3.5.3). Catalysed by phosphoribosylformylglycinamidine synthase subunit PurQ / glutaminase: Dacsa_0453; phosphoribosylformylglycinamidine synthase subunit PurL: Dacsa_0882.
Chlorophyllide <=> Chlorophyll a. Chlorophyllide + Phytyl diphosphate <=> Chlorophyll a + Diphosphate (R06284, EC 2.5.1.62). Catalysed by chlorophyll/bacteriochlorophyll a synthase: Dacsa_1727.
Chlorophyllide b <=> Chlorophyll b. Chlorophyllide b + Phytyl diphosphate <=> Chlorophyll b + Diphosphate (R09067, EC 2.5.1.62). Catalysed by chlorophyll/bacteriochlorophyll a synthase: Dacsa_1727.
Bacteriochlorophyllide a <=> Geranylgeranyl bacteriochlorophyllide a. Geranylgeranyl diphosphate + Bacteriochlorophyllide a <=> Geranylgeranyl bacteriochlorophyllide a + Diphosphate (R11514, EC 2.5.1.133). Catalysed by chlorophyll/bacteriochlorophyll a synthase: Dacsa_1727.
D-Fructose <=> D-Fructose 6-phosphate. ATP + D-Fructose <=> ADP + D-Fructose 6-phosphate (R00760, EC 2.7.1.4). Catalysed by fructokinase: Dacsa_2426.
Sucrose <=> D-Fructose. Sucrose + H2O <=> D-Fructose + D-Glucose (R00801, EC 3.2.1.20). Catalysed by alpha-glucosidase: Dacsa_1887.
Links UDP-glucose and UDP-6-sulfoquinovose. UDP-glucose + Sulfite <=> UDP-6-sulfoquinovose + H2O (R05775, EC 3.13.1.1). Catalysed by UDP-sulfoquinovose synthase: Dacsa_3130.
Prephytoene diphosphate <=> all-trans-Phytoene + Diphosphate (R07270, EC 2.5.1.32). Catalysed by 15-cis-phytoene synthase: Dacsa_1460.
Enzyme N6-(dihydrolipoyl)lysine + NAD+ <=> Enzyme N6-(lipoyl)lysine + NADH + H+ (R07618, EC 1.8.1.4). Catalysed by dihydrolipoyl dehydrogenase: Dacsa_3356.

[Other genes on the map]
Dacsa_3294: fatty acid/phospholipid synthesis protein PlsX [K03621; EC 2.3.1.274]

[Modules complete in this genome]
Lysine biosynthesis, DAP aminotransferase pathway, aspartate => lysine (M00527)
Valine/isoleucine biosynthesis, pyruvate => valine / 2-oxobutanoate => isoleucine (M00019)
Tryptophan biosynthesis, chorismate => tryptophan (M00023)
Heme biosynthesis, plants and bacteria, glutamate => heme (M00121)
Leucine biosynthesis, 2-oxoisovalerate => 2-oxoisocaproate (M00432)
dTDP-L-Rha biosynthesis, Glc-1P => dTDP-L-Rha (M00793)
Zeaxanthin biosynthesis, lycopene => beta-carotene => zeaxanthin (M01045)
